# Sulfur relay system - Lacticaseibacillus rhamnosus Lc 705
KEGG pathway lrl04122
Organism: Lacticaseibacillus rhamnosus Lc 705 (Prokaryotes > Bacteria > Bacilli > Lacticaseibacillus)
The steps and any description are KEGG's general ones. This genome's genes are matched to them by orthology.
Class: Genetic Information Processing > Folding, sorting and degradation

Interactions and regulation (reference wiring, genes placed by orthology):
* nifS/iscS activates thiI.

Genes:
* nifS (LC705_01273): Aminotransferase class V [K04487; EC 2.8.1.7]
* iscS (LC705_01318): Cysteine desulfurase [K04487; EC 2.8.1.7]
* mnmA (LC705_01321): tRNA-specific 2-thiouridylase mnmA [K00566; EC 2.8.1.13]
* thiI (LC705_01274): Thiamine biosynthesis protein thiI [K03151; EC 2.8.1.4]
